SRR9206290.asm1 (Gibbons-Lab/2021_microbiome_course_data): Nucleotides and nucleic acids
Organism: an organism or community that the file does not name
7 reactions and 3 genes.
The model file names no subsystems; reactions are grouped by the subsystem or pathway that their identifiers have in BiGG, VMH, KEGG or MetaCyc, so a group may be only a fragment of its pathway.

1. 3  nucleotidase  3  AMP, EC 3.1.3.6
   3 AMP + H2O <=> Adenosine + Phosphate  (cytosol)
   Genes: k141_37_293

2. 3  nucleotidase  3  UMP, EC 3.1.3.6
   3 UMP + H2O <=> Phosphate + Uridine  (cytosol)
   Genes: k141_37_293

3. 3  nucleotidase  3  cMP, EC 3.1.3.6
   3 CMP + H2O <=> Cytidine + Phosphate  (cytosol)
   Genes: k141_37_293

4. 3  nucleotidase  guanosine 3  phosphate, EC 3.1.3.6
   Guanosine 3 phosphate + H2O <=> Guanosine + Phosphate  (cytosol)
   Genes: k141_37_293

5. Deoxycytidine kinase, EC 2.7.1.145, 2.7.1.213, 2.7.1.74
   ATP + Deoxycytidine => ADP + DCMP + H+  (cytosol)
   Genes: k141_95_80

6. Phosphoribosylformylglycinamidine synthase, EC 6.3.5.3
   ATP + N2-Formyl-N1-(5-phospho-D-ribosyl)glycinamide + L-Glutamine + H2O => ADP + 2-(Formamido)-N1-(5-phospho-D-ribosyl)acetamidine + L-Glutamate + 2 H+ + Phosphate  (cytosol)
   Genes: k141_109_13

7. Uricase, EC 1.7.3.3
   2 H2O + O2 + Urate => Allantoin + CO2 + Hydrogen peroxide  (cytosol)

Genes: k141_37_293, k141_95_80, k141_109_13